Pathway: Biosynthesis of cofactors - Desulfomicrobium orale
KEGG pathway doa01240
Organism: Desulfomicrobium orale (Prokaryotes > Bacteria > Thermodesulfobacteriota > Desulfomicrobium)
The steps and any description are KEGG's general ones. This genome's genes are matched to them by orthology.
Class: Pathway map

[NAD biosynthesis, aspartate => quinolinate => NAD (module M00115, complete in this genome)]
1. L-Aspartate => Iminoaspartate. L-Aspartate + Oxygen <=> Iminoaspartate + Hydrogen peroxide (R00481, EC 1.4.3.16). Catalysed by L-aspartate oxidase: AXF15_04505.
2. Iminoaspartate => Quinolinate. Quinolinate + 2 H2O + Orthophosphate <=> Iminoaspartate + Glycerone phosphate (R04292, EC 2.5.1.72). Catalysed by quinolinate synthase: AXF15_04510.
3. Quinolinate => Nicotinate D-ribonucleotide. Nicotinate D-ribonucleotide + Diphosphate + CO2 <=> Quinolinate + 5-Phospho-alpha-D-ribose 1-diphosphate (R03348, EC 2.4.2.19). Catalysed by nicotinate-nucleotide pyrophosphorylase (carboxylating): AXF15_04515.
4. Nicotinate D-ribonucleotide => Deamino-NAD+. ATP + Nicotinate D-ribonucleotide <=> Diphosphate + Deamino-NAD+ (R03005, EC 2.7.7.18). Catalysed by nicotinate-nucleotide adenylyltransferase: AXF15_06915.
5. Deamino-NAD+ => NAD+. ATP + Deamino-NAD+ + Ammonia <=> AMP + Diphosphate + NAD+ (R00189, EC 6.3.1.5). Catalysed by NAD+ synthase: AXF15_08035.

[Biotin biosynthesis, pimeloyl-ACP/CoA => biotin (module M00123, complete in this genome)]
1. Pimeloyl-[acyl-carrier protein] => 8-Amino-7-oxononanoate. Pimeloyl-[acyl-carrier protein] + L-Alanine <=> 8-Amino-7-oxononanoate + Acyl-carrier protein + CO2 (R10124, EC 2.3.1.47). Catalysed by 8-amino-7-oxononanoate synthase: AXF15_08775.
2. New starting compound: Pimeloyl-CoA => 8-Amino-7-oxononanoate. Pimeloyl-CoA + L-Alanine <=> 8-Amino-7-oxononanoate + CoA + CO2 (R03210, EC 2.3.1.47). Catalysed by 8-amino-7-oxononanoate synthase: AXF15_08775.
3. 8-Amino-7-oxononanoate => 7,8-Diaminononanoate. S-Adenosyl-L-methionine + 8-Amino-7-oxononanoate <=> S-Adenosyl-4-methylthio-2-oxobutanoate + 7,8-Diaminononanoate (R03231, EC 2.6.1.62). Catalysed by adenosylmethionine---8-amino-7-oxononanoate aminotransferase: AXF15_04445.
4. 7,8-Diaminononanoate => Dethiobiotin. ATP + 7,8-Diaminononanoate + CO2 <=> ADP + Orthophosphate + Dethiobiotin (R03182, EC 6.3.3.3). Catalysed by dethiobiotin synthetase: AXF15_08770.
5. Dethiobiotin => Biotin. Dethiobiotin + Sulfur donor + 2 S-Adenosyl-L-methionine + 2 e- + 2 H+ <=> Biotin + 2 L-Methionine + 2 5'-Deoxyadenosine (R01078, EC 2.8.1.6). Catalysed by biotin synthase: AXF15_03275, AXF15_08805.

[Adenine ribonucleotide biosynthesis, IMP => ADP,ATP (module M00049, complete in this genome)]
1. IMP => N6-(1,2-Dicarboxyethyl)-AMP. GTP + IMP + L-Aspartate <=> GDP + Orthophosphate + N6-(1,2-Dicarboxyethyl)-AMP (R01135, EC 6.3.4.4). Catalysed by adenylosuccinate synthase: AXF15_03055.
2. N6-(1,2-Dicarboxyethyl)-AMP => AMP. N6-(1,2-Dicarboxyethyl)-AMP <=> Fumarate + AMP (R01083, EC 4.3.2.2). Catalysed by adenylosuccinate lyase: AXF15_05325.
3. AMP => ADP. ATP + AMP <=> 2 ADP (R00127, EC 2.7.4.3). Catalysed by adenylate kinase: AXF15_09650.
4. ADP => ATP. ATP + NDP <=> ADP + Nucleoside triphosphate (R00331, EC 2.7.4.6). Catalysed by nucleoside-diphosphate kinase: AXF15_03720.

[Heme biosynthesis, archaea, siroheme => heme (module M00847, complete in this genome)]
1. Siroheme => 12,18-Didecarboxysiroheme. Siroheme <=> 12,18-Didecarboxysiroheme + 2 CO2 (R12000, EC 4.1.1.111). Catalysed by siroheme decarboxylase: AXF15_03645, AXF15_04765.
2. 12,18-Didecarboxysiroheme <=> Fe-coproporphyrin III (R12001). Catalysed by Fe-coproporphyrin III synthase: AXF15_06225.
3. Fe-coproporphyrin III => Heme. Fe-coproporphyrin III + 2 S-Adenosyl-L-methionine <=> Heme + 2 CO2 + 2 5'-Deoxyadenosine + 2 L-Methionine (R12002, EC 1.3.98.6). Catalysed by AdoMet-dependent heme synthase: AXF15_04760.

[Cobalamin biosynthesis, anaerobic, uroporphyrinogen III => sirohydrochlorin => cobyrinate a,c-diamide (module M00924, partly present)]
1. Uroporphyrinogen III => Precorrin 2. 2 S-Adenosyl-L-methionine + Uroporphyrinogen III <=> 2 S-Adenosyl-L-homocysteine + Precorrin 2 (R03194, EC 2.1.1.107). Catalysed by uroporphyrinogen III methyltransferase / synthase: AXF15_11590.
2. Precorrin 2 => Sirohydrochlorin. Precorrin 2 + NAD+ <=> Sirohydrochlorin + NADH + H+ (R03947, EC 1.3.1.76). Catalysed by precorrin-2 dehydrogenase: AXF15_09505.
3. Sirohydrochlorin => Cobalt-sirohydrochlorin. Sirohydrochlorin + Cobalt ion <=> Cobalt-sirohydrochlorin + 2 H+ (R05807, EC 4.99.1.3). Catalysed by sirohydrochlorin cobaltochelatase: AXF15_04580.
4. Cobalt-sirohydrochlorin => Cobalt-factor III. Cobalt-sirohydrochlorin + S-Adenosyl-L-methionine <=> Cobalt-factor III + S-Adenosyl-L-homocysteine (R05808, EC 2.1.1.151). Catalysed by precorrin-2/cobalt-factor-2 C20-methyltransferase: AXF15_12575.
5. Cobalt-factor III => Cobalt-precorrin 4. S-Adenosyl-L-methionine + Cobalt-factor III + Reduced acceptor <=> S-Adenosyl-L-homocysteine + Cobalt-precorrin 4 + Acceptor (R11580, EC 2.1.1.272). Catalysed by precorrin-3B C17-methyltransferase / cobalt-factor III methyltransferase: AXF15_12550.
6. Cobalt-precorrin 4 => Cobalt-precorrin 5A. Reaction R05810. No gene is listed for this step.
7. Cobalt-precorrin 5A => Cobalt-precorrin 5B. Reaction R07772. No gene is listed for this step.
8. Cobalt-precorrin 5B => Cobalt-precorrin 6. Cobalt-precorrin 5B + S-Adenosyl-L-methionine <=> Cobalt-precorrin 6 + S-Adenosyl-L-homocysteine (R07773, EC 2.1.1.195). Catalysed by cobalt-precorrin-5B (C1)-methyltransferase: AXF15_12565.
9. Cobalt-precorrin 6 => Cobalt-dihydro-precorrin 6. Reaction R05812. No gene is listed for this step.
10. Cobalt-dihydro-precorrin 6 => Cobalt-precorrin 7. Cobalt-dihydro-precorrin 6 + S-Adenosyl-L-methionine <=> Cobalt-precorrin 7 + S-Adenosyl-L-homocysteine + CO2 (R07774, EC 2.1.1.196). Catalysed by precorrin-6B C5,15-methyltransferase / cobalt-precorrin-6B C5,C15-methyltransferase: AXF15_12560.
11. Cobalt-precorrin 7 => Cobalt-precorrin 8. Cobalt-precorrin 7 + S-Adenosyl-L-methionine <=> Cobalt-precorrin 8 + S-Adenosyl-L-homocysteine (R07775, EC 2.1.1.289). Catalysed by precorrin-6B C5,15-methyltransferase / cobalt-precorrin-6B C5,C15-methyltransferase: AXF15_12560.
12. Cobalt-precorrin 8 <=> Cobyrinate (R05814, EC 5.4.99.60). Catalysed by precorrin-8X/cobalt-precorrin-8 methylmutase: AXF15_09815.
13. Cobyrinate => Cob(II)yrinate a,c diamide. Cobyrinate + 2 L-Glutamine + 2 ATP + 2 H2O <=> Cob(II)yrinate a,c diamide + 2 L-Glutamate + 2 ADP + 2 Orthophosphate (R05815, EC 6.3.5.11). Catalysed by cobyrinic acid a,c-diamide synthase: AXF15_07395, AXF15_12570.

[Cobalamin biosynthesis, cobyrinate a,c-diamide => cobalamin (module M00122, partly present)]
1. Cob(II)yrinate a,c diamide => Adenosyl cobyrinate a,c diamide. 2 ATP + 2 Cob(II)yrinate a,c diamide + [Reduced NADPH---hemoprotein reductase] <=> 2 Triphosphate + 2 Adenosyl cobyrinate a,c diamide + [Oxidized NADPH---hemoprotein reductase] (R12184, EC 2.5.1.17). Catalysed by cob(I)alamin adenosyltransferase: AXF15_10280.
2. Adenosyl cobyrinate a,c diamide => Adenosyl cobyrinate hexaamide. Adenosyl cobyrinate a,c diamide + 4 L-Glutamine + 4 ATP + 4 H2O <=> Adenosyl cobyrinate hexaamide + 4 L-Glutamate + 4 Orthophosphate + 4 ADP (R05225, EC 6.3.5.10). Catalysed by adenosylcobyric acid synthase: AXF15_01685.
3. Adenosyl cobyrinate hexaamide => Adenosyl cobinamide. ATP + Adenosyl cobyrinate hexaamide + (R)-1-Aminopropan-2-ol <=> ADP + Orthophosphate + Adenosyl cobinamide (R07302, EC 6.3.1.10). Catalysed by adenosylcobinamide-phosphate synthase: AXF15_02205.
4. Adenosyl cobinamide => Adenosyl cobinamide phosphate. Adenosyl cobinamide + ATP <=> Adenosyl cobinamide phosphate + ADP (R05221, EC 2.7.1.156). Catalysed by adenosylcobinamide kinase / adenosylcobinamide-phosphate guanylyltransferase: AXF15_04000. Alternatively: Adenosyl cobinamide + GTP <=> Adenosyl cobinamide phosphate + GDP (R06558, EC 2.7.1.156). Catalysed by adenosylcobinamide kinase / adenosylcobinamide-phosphate guanylyltransferase: AXF15_04000.
  Alternative to steps 3-4: Adenosyl cobyrinate hexaamide => Adenosyl cobinamide phosphate. Adenosyl cobyrinate hexaamide + D-1-Aminopropan-2-ol O-phosphate + ATP <=> Adenosyl cobinamide phosphate + ADP + Orthophosphate (R06529, EC 6.3.1.10). Catalysed by adenosylcobinamide-phosphate synthase: AXF15_02205.
5. Adenosyl cobinamide phosphate => Adenosine-GDP-cobinamide. Adenosyl cobinamide phosphate + GTP <=> Adenosine-GDP-cobinamide + Diphosphate (R05222, EC 2.7.7.62). Catalysed by adenosylcobinamide kinase / adenosylcobinamide-phosphate guanylyltransferase: AXF15_04000.
6. New starting compound: Dimethylbenzimidazole => N1-(5-Phospho-alpha-D-ribosyl)-5,6-dimethylbenzimidazole. Nicotinate D-ribonucleotide + Dimethylbenzimidazole <=> Nicotinate + N1-(5-Phospho-alpha-D-ribosyl)-5,6-dimethylbenzimidazole + H+ (R04148, EC 2.4.2.21). Catalysed by nicotinate-nucleotide--dimethylbenzimidazole phosphoribosyltransferase: AXF15_03200.
7. N1-(5-Phospho-alpha-D-ribosyl)-5,6-dimethylbenzimidazole => alpha-Ribazole. Reaction R04594. No gene is listed for this step.
8. Adenosine-GDP-cobinamide + alpha-Ribazole => Cobamide coenzyme. Cobamide coenzyme + GMP <=> Adenosine-GDP-cobinamide + alpha-Ribazole (R05223, EC 2.7.8.26). Catalysed by adenosylcobinamide-GDP ribazoletransferase: AXF15_07050.

[Riboflavin biosynthesis, plants and bacteria, GTP => riboflavin/FMN/FAD (module M00125, partly present)]
1. GTP => 2,5-Diamino-6-(5-phospho-D-ribosylamino)pyrimidin-4(3H)-one. GTP + 4 H2O <=> Formate + 2,5-Diamino-6-(5-phospho-D-ribosylamino)pyrimidin-4(3H)-one + 2 Orthophosphate (R00425, EC 3.5.4.25). Catalysed by 3,4-dihydroxy 2-butanone 4-phosphate synthase / GTP cyclohydrolase II: AXF15_06385.
2. 2,5-Diamino-6-(5-phospho-D-ribosylamino)pyrimidin-4(3H)-one => 5-Amino-6-(5'-phosphoribosylamino)uracil. 2,5-Diamino-6-(5-phospho-D-ribosylamino)pyrimidin-4(3H)-one + H2O <=> 5-Amino-6-(5'-phosphoribosylamino)uracil + Ammonia (R03459, EC 3.5.4.26). Catalysed by diaminohydroxyphosphoribosylaminopyrimidine deaminase / 5-amino-6-(5-phosphoribosylamino)uracil reductase: AXF15_06375.
3. 5-Amino-6-(5'-phosphoribosylamino)uracil => 5-Amino-6-(5'-phospho-D-ribitylamino)uracil. 5-Amino-6-(5'-phospho-D-ribitylamino)uracil + NADP+ <=> 5-Amino-6-(5'-phosphoribosylamino)uracil + NADPH + H+ (R03458, EC 1.1.1.193). Catalysed by diaminohydroxyphosphoribosylaminopyrimidine deaminase / 5-amino-6-(5-phosphoribosylamino)uracil reductase: AXF15_06375.
4. 5-Amino-6-(5'-phospho-D-ribitylamino)uracil => 5-Amino-6-(1-D-ribitylamino)uracil. Reaction R07280. No gene is listed for this step.
5. New starting compound: D-Ribulose 5-phosphate => L-3,4-Dihydroxybutan-2-one 4-phosphate. D-Ribulose 5-phosphate <=> L-3,4-Dihydroxybutan-2-one 4-phosphate + Formate (R07281, EC 4.1.99.12). Catalysed by 3,4-dihydroxy 2-butanone 4-phosphate synthase / GTP cyclohydrolase II: AXF15_06385.
6. 5-Amino-6-(1-D-ribitylamino)uracil + L-3,4-Dihydroxybutan-2-one 4-phosphate => 6,7-Dimethyl-8-(D-ribityl)lumazine. 5-Amino-6-(1-D-ribitylamino)uracil + L-3,4-Dihydroxybutan-2-one 4-phosphate <=> 6,7-Dimethyl-8-(D-ribityl)lumazine + 2 H2O + Orthophosphate (R04457, EC 2.5.1.78). Catalysed by 6,7-dimethyl-8-ribityllumazine synthase: ribH (AXF15_06390).
7. 6,7-Dimethyl-8-(D-ribityl)lumazine => Riboflavin. 2 6,7-Dimethyl-8-(D-ribityl)lumazine <=> Riboflavin + 5-Amino-6-(1-D-ribitylamino)uracil (R00066, EC 2.5.1.9). Catalysed by riboflavin synthase: AXF15_06380.
8. Riboflavin => FMN. ATP + Riboflavin <=> ADP + FMN (R00549, EC 2.7.1.26). Catalysed by riboflavin kinase / FMN adenylyltransferase: AXF15_06035.
9. FMN => FAD. ATP + FMN <=> Diphosphate + FAD (R00161, EC 2.7.7.2). Catalysed by riboflavin kinase / FMN adenylyltransferase: AXF15_06035.

[Pimeloyl-ACP biosynthesis, BioC-BioH pathway, malonyl-ACP => pimeloyl-ACP (module M00572, partly present)]
1. Malonyl-[acyl-carrier protein] => Malonyl-[acp] methyl ester. Reaction R09543. No gene is listed for this step.
2. Malonyl-[acp] methyl ester => 3-Ketoglutaryl-[acp] methyl ester. Malonyl-[acp] methyl ester + Malonyl-[acyl-carrier protein] <=> 3-Ketoglutaryl-[acp] methyl ester + CO2 + Acyl-carrier protein (R10115, EC 2.3.1.179, 2.3.1.41). Catalysed by 3-oxoacyl-[acyl-carrier-protein] synthase I: AXF15_06230; 3-oxoacyl-[acyl-carrier-protein] synthase II: AXF15_06240, AXF15_06360, AXF15_08785.
3. 3-Ketoglutaryl-[acp] methyl ester => 3-Hydroxyglutaryl-[acp] methyl ester. 3-Ketoglutaryl-[acp] methyl ester + NADPH + H+ <=> 3-Hydroxyglutaryl-[acp] methyl ester + NADP+ (R10116, EC 1.1.1.100). Catalysed by 3-oxoacyl-[acyl-carrier protein] reductase: fabG (AXF15_04035), AXF15_06350, AXF15_08795.
4. 3-Hydroxyglutaryl-[acp] methyl ester => Enoylglutaryl-[acp] methyl ester. 3-Hydroxyglutaryl-[acp] methyl ester <=> Enoylglutaryl-[acp] methyl ester + H2O (R10117, EC 4.2.1.59). Catalysed by 3-hydroxyacyl-[acyl-carrier-protein] dehydratase: AXF15_01990, AXF15_07085.
5. Enoylglutaryl-[acp] methyl ester => Glutaryl-[acp] methyl ester. Enoylglutaryl-[acp] methyl ester + NADPH + H+ <=> Glutaryl-[acp] methyl ester + NADP+ (R10118, EC 1.3.1.10). Catalysed by enoyl-[acyl-carrier protein] reductase I: AXF15_05485.
6. Glutaryl-[acp] methyl ester => 3-Ketopimeloyl-[acp] methyl ester. Glutaryl-[acp] methyl ester + Malonyl-[acyl-carrier protein] <=> 3-Ketopimeloyl-[acp] methyl ester + CO2 + Acyl-carrier protein (R10119, EC 2.3.1.179, 2.3.1.41). Catalysed by 3-oxoacyl-[acyl-carrier-protein] synthase I: AXF15_06230; 3-oxoacyl-[acyl-carrier-protein] synthase II: AXF15_06240, AXF15_06360, AXF15_08785.
7. 3-Ketopimeloyl-[acp] methyl ester => 3-Hydroxypimeloyl-[acp] methyl ester. 3-Ketopimeloyl-[acp] methyl ester + NADPH + H+ <=> 3-Hydroxypimeloyl-[acp] methyl ester + NADP+ (R10120, EC 1.1.1.100). Catalysed by 3-oxoacyl-[acyl-carrier protein] reductase: fabG, AXF15_06350, AXF15_08795.
8. 3-Hydroxypimeloyl-[acp] methyl ester => Enoylpimeloyl-[acp] methyl ester. 3-Hydroxypimeloyl-[acp] methyl ester <=> Enoylpimeloyl-[acp] methyl ester + H2O (R10121, EC 4.2.1.59). Catalysed by 3-hydroxyacyl-[acyl-carrier-protein] dehydratase: AXF15_01990, AXF15_07085.
9. Enoylpimeloyl-[acp] methyl ester => Pimeloyl-[acyl-carrier protein] methyl ester. Enoylpimeloyl-[acp] methyl ester + NADPH + H+ <=> Pimeloyl-[acyl-carrier protein] methyl ester + NADP+ (R10122, EC 1.3.1.10). Catalysed by enoyl-[acyl-carrier protein] reductase I: AXF15_05485.
10. Pimeloyl-[acyl-carrier protein] methyl ester => Pimeloyl-[acyl-carrier protein]. Reaction R09725. No gene is listed for this step.

[Siroheme biosynthesis, glutamyl-tRNA => siroheme (module M00846, partly present)]
1. L-Glutamyl-tRNA(Glu) => (S)-4-Amino-5-oxopentanoate. L-Glutamyl-tRNA(Glu) + NADPH + H+ <=> (S)-4-Amino-5-oxopentanoate + tRNA(Glu) + NADP+ (R04109, EC 1.2.1.70). Catalysed by glutamyl-tRNA reductase: AXF15_09495.
2. (S)-4-Amino-5-oxopentanoate => 5-Aminolevulinate. 5-Aminolevulinate <=> (S)-4-Amino-5-oxopentanoate (R02272, EC 5.4.3.8). Catalysed by glutamate-1-semialdehyde 2,1-aminomutase: AXF15_03650.
3. 5-Aminolevulinate => Porphobilinogen. 2 5-Aminolevulinate <=> Porphobilinogen + 2 H2O (R00036, EC 4.2.1.24). Catalysed by porphobilinogen synthase: AXF15_04755.
4. Porphobilinogen => Hydroxymethylbilane. 4 Porphobilinogen + H2O <=> Hydroxymethylbilane + 4 Ammonia (R00084, EC 2.5.1.61). Catalysed by hydroxymethylbilane synthase: AXF15_04535.
5. Hydroxymethylbilane => Uroporphyrinogen III. Hydroxymethylbilane <=> Uroporphyrinogen III + H2O (R03165, EC 4.2.1.75). Catalysed by uroporphyrinogen III methyltransferase / synthase: AXF15_11590.
6. Uroporphyrinogen III => Precorrin 2. Reaction R03194 (AXF15_11590), as in step 1 of module M00924.
7. Precorrin 2 => Sirohydrochlorin. Reaction R03947 (AXF15_09505), as in step 2 of module M00924.
8. Sirohydrochlorin => Siroheme. Reaction R02864. No gene is listed for this step.

[Thiamine biosynthesis, prokaryotes, AIR (+ DXP/tyrosine) => TMP/TPP (module M00127, partly present)]
1. Sulfur-carrier protein => Adenylyl-[sulfur-carrier protein]. Sulfur-carrier protein + ATP <=> Adenylyl-[sulfur-carrier protein] + Diphosphate (R07459, EC 2.7.7.73). Catalysed by sulfur carrier protein ThiS adenylyltransferase: AXF15_10050.
2. Adenylyl-[sulfur-carrier protein] => Thiocarboxy-[sulfur-carrier protein]. Reaction R07461. No gene is listed for this step.
3. New starting compound: L-Tyrosine => Iminoglycine. L-Tyrosine + S-Adenosyl-L-methionine + Reduced acceptor <=> Iminoglycine + 4-Cresol + 5'-Deoxyadenosine + L-Methionine + Acceptor (R10246, EC 4.1.99.19). Catalysed by 2-iminoacetate synthase: thiH (AXF15_03270), AXF15_10055.
4. 1-Deoxy-D-xylulose 5-phosphate + Iminoglycine + Thiocarboxy-[sulfur-carrier protein] => 2-[(2R,5Z)-2-Carboxy-4-methylthiazol-5(2H)-ylidene]ethyl phosphate. 1-Deoxy-D-xylulose 5-phosphate + Iminoglycine + Thiocarboxy-[sulfur-carrier protein] <=> 2-[(2R,5Z)-2-Carboxy-4-methylthiazol-5(2H)-ylidene]ethyl phosphate + Sulfur-carrier protein + 2 H2O (R10247, EC 2.8.1.10). Catalysed by thiazole synthase: AXF15_10060.
5. 2-[(2R,5Z)-2-Carboxy-4-methylthiazol-5(2H)-ylidene]ethyl phosphate => 2-(2-Carboxy-4-methylthiazol-5-yl)ethyl phosphate. Reaction R09977. No gene is listed for this step.
6. New starting compound: Aminoimidazole ribotide => 4-Amino-2-methyl-5-(phosphooxymethyl)pyrimidine. Aminoimidazole ribotide + S-Adenosyl-L-methionine <=> 4-Amino-2-methyl-5-(phosphooxymethyl)pyrimidine + 5'-Deoxyadenosine + L-Methionine + Formate + CO (R03472, EC 4.1.99.17). Catalysed by phosphomethylpyrimidine synthase: AXF15_12955.
7. 4-Amino-2-methyl-5-(phosphooxymethyl)pyrimidine => 4-Amino-5-hydroxymethyl-2-methylpyrimidine diphosphate. ATP + 4-Amino-2-methyl-5-(phosphooxymethyl)pyrimidine <=> ADP + 4-Amino-5-hydroxymethyl-2-methylpyrimidine diphosphate (R04509, EC 2.7.4.7). Catalysed by hydroxymethylpyrimidine/phosphomethylpyrimidine kinase: AXF15_07025.
8. 4-Amino-5-hydroxymethyl-2-methylpyrimidine diphosphate + 2-(2-Carboxy-4-methylthiazol-5-yl)ethyl phosphate => Thiamin monophosphate. 4-Amino-5-hydroxymethyl-2-methylpyrimidine diphosphate + 2-(2-Carboxy-4-methylthiazol-5-yl)ethyl phosphate <=> Thiamin monophosphate + Diphosphate + CO2 (R10712, EC 2.5.1.3). Catalysed by thiamine-phosphate pyrophosphorylase: AXF15_10045.
9. Thiamin monophosphate => Thiamin diphosphate. Reaction R00617. No gene is listed for this step.

[De novo pyrimidine biosynthesis, glutamine (+ PRPP) => UMP (module M00051, partly present)]
1. L-Glutamine => Carbamoyl phosphate. 2 ATP + L-Glutamine + HCO3- + H2O <=> 2 ADP + Orthophosphate + L-Glutamate + Carbamoyl phosphate (R00575, EC 6.3.5.5). Catalysed by carbamoyl-phosphate synthase large subunit: carB (AXF15_03875); carbamoyl-phosphate synthase small subunit: AXF15_00545.
2. Carbamoyl phosphate => N-Carbamoyl-L-aspartate. Carbamoyl phosphate + L-Aspartate <=> Orthophosphate + N-Carbamoyl-L-aspartate (R01397, EC 2.1.3.2). Catalysed by aspartate carbamoyltransferase catalytic subunit: AXF15_05040.
3. N-Carbamoyl-L-aspartate => (S)-Dihydroorotate. (S)-Dihydroorotate + H2O <=> N-Carbamoyl-L-aspartate (R01993, EC 3.5.2.3). Catalysed by dihydroorotase: AXF15_05045, AXF15_09175.
4. (S)-Dihydroorotate => Orotate. (S)-Dihydroorotate + NAD+ <=> Orotate + H+ + NADH (R01869, EC 1.3.1.14). Catalysed by dihydroorotate dehydrogenase electron transfer subunit: AXF15_02935; dihydroorotate dehydrogenase (NAD+) catalytic subunit: AXF15_02940.
5. Orotate + 5-Phospho-alpha-D-ribose 1-diphosphate => Orotidine 5'-phosphate. Orotidine 5'-phosphate + Diphosphate <=> Orotate + 5-Phospho-alpha-D-ribose 1-diphosphate (R01870, EC 2.4.2.10). Catalysed by orotate phosphoribosyltransferase: AXF15_05330.
6. Orotidine 5'-phosphate => UMP. Orotidine 5'-phosphate <=> UMP + CO2 (R00965, EC 4.1.1.23). Catalysed by orotidine-5'-phosphate decarboxylase: AXF15_13060.

[Cobalamin biosynthesis, aerobic, uroporphyrinogen III => precorrin 2 => cobyrinate a,c-diamide (module M00925, partly present)]
1. Uroporphyrinogen III => Precorrin 2. Reaction R03194 (AXF15_11590), as in step 1 of module M00924.
2. Precorrin 2 => Precorrin 3A. S-Adenosyl-L-methionine + Precorrin 2 <=> S-Adenosyl-L-homocysteine + Precorrin 3A + H+ (R03948, EC 2.1.1.130). Catalysed by precorrin-2/cobalt-factor-2 C20-methyltransferase: AXF15_12575.
3. Precorrin 3A => Precorrin 3B. Reaction R05217. No gene is listed for this step.
4. Precorrin 3B => Precorrin 4. S-Adenosyl-L-methionine + Precorrin 3B <=> S-Adenosyl-L-homocysteine + Precorrin 4 (R05180, EC 2.1.1.131). Catalysed by precorrin-3B C17-methyltransferase / cobalt-factor III methyltransferase: AXF15_12550.
5. Precorrin 4 => Precorrin 5. Reaction R05181. No gene is listed for this step.
6. Precorrin 5 => Precorrin 6X. Reaction R05219. No gene is listed for this step.
7. Precorrin 6X => Precorrin 6Y. Reaction R05150. No gene is listed for this step.
8. Precorrin 6Y => Precorrin 8X. 2 S-Adenosyl-L-methionine + Precorrin 6Y <=> 2 S-Adenosyl-L-homocysteine + Precorrin 8X + CO2 (R05149, EC 2.1.1.132). Catalysed by precorrin-6B C5,15-methyltransferase / cobalt-precorrin-6B C5,C15-methyltransferase: AXF15_12560.
9. Precorrin 8X <=> Hydrogenobyrinate (R05177, EC 5.4.99.61). Catalysed by precorrin-8X/cobalt-precorrin-8 methylmutase: AXF15_09815.
10. Hydrogenobyrinate => Hydrogenobyrinate a,c diamide. Hydrogenobyrinate + 2 L-Glutamine + 2 ATP + 2 H2O <=> Hydrogenobyrinate a,c diamide + 2 Orthophosphate + 2 L-Glutamate + 2 ADP (R05224, EC 6.3.5.9). Catalysed by cobyrinic acid a,c-diamide synthase: AXF15_07395, AXF15_12570.
11. Hydrogenobyrinate a,c diamide => Cob(II)yrinate a,c diamide. Reaction R05227. No gene is listed for this step.

[Menaquinone biosynthesis, futalosine pathway (module M00930, partly present)]
1. Chorismate => 3-[(1-Carboxyvinyl)oxy]benzoate. Chorismate <=> 3-[(1-Carboxyvinyl)oxy]benzoate + H2O (R10666, EC 4.2.1.151). Catalysed by chorismate dehydratase: AXF15_09645.
2. 3-[(1-Carboxyvinyl)oxy]benzoate => 6-Amino-6-deoxyfutalosine. S-Adenosyl-L-methionine + 3-[(1-Carboxyvinyl)oxy]benzoate + H2O <=> 6-Amino-6-deoxyfutalosine + L-Methionine + HCO3- (R10667, EC 2.5.1.120). Catalysed by aminodeoxyfutalosine synthase: AXF15_03590.
3. 6-Amino-6-deoxyfutalosine => Futalosine. Reaction R10695. No gene is listed for this step.
4. Futalosine => Dehypoxanthine futalosine. Futalosine + H2O <=> Dehypoxanthine futalosine + Hypoxanthine (R08587, EC 3.2.2.26). Catalysed by futalosine hydrolase: AXF15_03675.
5. Dehypoxanthine futalosine => Cyclic dehypoxanthine futalosine. Dehypoxanthine futalosine + S-Adenosyl-L-methionine <=> Cyclic dehypoxanthine futalosine + 5'-Deoxyadenosine + L-Methionine (R08588, EC 1.21.98.1). Catalysed by cyclic dehypoxanthinyl futalosine synthase: AXF15_12845.
6. Cyclic dehypoxanthine futalosine => 1,4-Dihydroxy-6-naphthoate. Cyclic dehypoxanthine futalosine <=> 1,4-Dihydroxy-6-naphthoate + Glycerone (R08589, EC 4.1.99.29). Catalysed by 5,8-dihydroxy-2-naphthoate synthase: AXF15_03680.

[Pantothenate biosynthesis, valine/L-aspartate => pantothenate (module M00119, partly present)]
1. L-Valine <=> 3-Methyl-2-oxobutanoic acid. L-Valine + 2-Oxoglutarate <=> 3-Methyl-2-oxobutanoic acid + L-Glutamate (R01214, EC 2.6.1.42). Catalysed by branched-chain amino acid aminotransferase: AXF15_09075, AXF15_11915.
2. 3-Methyl-2-oxobutanoic acid => 2-Dehydropantoate. 5,10-Methylenetetrahydrofolate + 3-Methyl-2-oxobutanoic acid + H2O <=> Tetrahydrofolate + 2-Dehydropantoate (R01226, EC 2.1.2.11). Catalysed by 3-methyl-2-oxobutanoate hydroxymethyltransferase: AXF15_04690, AXF15_12135.
3. 2-Dehydropantoate => (R)-Pantoate. Reaction R02472. No gene is listed for this step.
4. New starting compound: L-Aspartate => beta-Alanine. L-Aspartate <=> beta-Alanine + CO2 (R00489, EC 4.1.1.11). Catalysed by aspartate 1-decarboxylase: AXF15_12140.
5. (R)-Pantoate + beta-Alanine => Pantothenate. ATP + (R)-Pantoate + beta-Alanine <=> AMP + Diphosphate + Pantothenate (R02473, EC 6.3.2.1). Catalysed by pantoate--beta-alanine ligase: AXF15_12145.

[Molybdenum cofactor biosynthesis, GTP => molybdenum cofactor (module M00880, partly present)]
1. GTP => (8S)-3',8-Cyclo-7,8-dihydroguanosine 5'-triphosphate. GTP + S-Adenosyl-L-methionine + Reduced acceptor <=> (8S)-3',8-Cyclo-7,8-dihydroguanosine 5'-triphosphate + 5'-Deoxyadenosine + L-Methionine + Acceptor (R09394, EC 4.1.99.22). Catalysed by GTP 3',8-cyclase: AXF15_09610.
2. (8S)-3',8-Cyclo-7,8-dihydroguanosine 5'-triphosphate => Precursor Z. (8S)-3',8-Cyclo-7,8-dihydroguanosine 5'-triphosphate + H2O <=> Precursor Z + Diphosphate (R11372, EC 4.6.1.17). Catalysed by cyclic pyranopterin monophosphate synthase: AXF15_12255.
3. Precursor Z => Molybdopterin. Precursor Z + 2 Thiocarboxy-[sulfur-carrier protein] <=> Molybdopterin + 2 Sulfur-carrier protein (R09395, EC 2.8.1.12). Catalysed by molybdopterin synthase catalytic subunit: AXF15_06615.
4. Molybdopterin => Adenylated molybdopterin. ATP + Molybdopterin <=> Diphosphate + Adenylated molybdopterin (R09726, EC 2.7.7.75). Catalysed by molybdopterin adenylyltransferase: AXF15_04020.
5. Adenylated molybdopterin => Molybdoenzyme molybdenum cofactor. Reaction R09735. No gene is listed for this step.

[Pyrimidine ribonucleotide biosynthesis, UMP => UDP/UTP,CDP/CTP (module M00052, partly present)]
1. UMP <=> UDP. ATP + UMP <=> ADP + UDP (R00158, EC 2.7.4.22). Catalysed by uridylate kinase: AXF15_11145.
2. UDP <=> UTP. ATP + UDP <=> ADP + UTP (R00156, EC 2.7.4.6). Catalysed by nucleoside-diphosphate kinase: AXF15_03720.
3. UTP => CTP. Reaction R00571 or R00573. No gene is listed for this step.
4. CTP <=> CDP. ATP + CDP <=> ADP + CTP (R00570, EC 2.7.4.6). Catalysed by nucleoside-diphosphate kinase: AXF15_03720.

[C1-unit interconversion, prokaryotes (module M00140, partly present)]
1. Tetrahydrofolate => 5,10-Methylenetetrahydrofolate. 5,10-Methylenetetrahydrofolate + Glycine + H2O <=> Tetrahydrofolate + L-Serine (R00945, EC 2.1.2.1). Catalysed by glycine hydroxymethyltransferase: glyA (AXF15_06365).
2. 5,10-Methylenetetrahydrofolate <=> 5,10-Methenyltetrahydrofolate. 5,10-Methylenetetrahydrofolate + NADP+ <=> 5,10-Methenyltetrahydrofolate + NADPH (R01220, EC 1.5.1.5). Catalysed by methylenetetrahydrofolate dehydrogenase (NADP+) / methenyltetrahydrofolate cyclohydrolase: AXF15_03560, AXF15_04725.
3. 5,10-Methenyltetrahydrofolate <=> 10-Formyltetrahydrofolate. 5,10-Methenyltetrahydrofolate + H2O <=> 10-Formyltetrahydrofolate + H+ (R01655, EC 3.5.4.9). Catalysed by methylenetetrahydrofolate dehydrogenase (NADP+) / methenyltetrahydrofolate cyclohydrolase: AXF15_03560, AXF15_04725.
4. 10-Formyltetrahydrofolate => Tetrahydrofolate. Reaction R00943. No gene is listed for this step.

[Further reactions]
  L-Glutamate => L-Glutamyl-tRNA(Glu). tRNA(Glu) + L-Glutamate + ATP <=> L-Glutamyl-tRNA(Glu) + Diphosphate + AMP (R05578, EC 6.1.1.17, 6.1.1.24). Catalysed by glutamyl-tRNA synthetase: AXF15_04135, AXF15_11370; nondiscriminating glutamyl-tRNA synthetase: AXF15_11000.
  Demethylmenaquinol => Menaquinol. Demethylmenaquinol + S-Adenosyl-L-methionine <=> Menaquinol + S-Adenosyl-L-homocysteine (R09736, EC 2.1.1.163). Catalysed by demethylmenaquinone methyltransferase / 2-methoxy-6-polyprenyl-1,4-benzoquinol methylase: AXF15_03665.
  4-Hydroxybenzoate + all-trans-Polyprenyl diphosphate => 4-Hydroxy-3-polyprenylbenzoate. all-trans-Polyprenyl diphosphate + 4-Hydroxybenzoate <=> 4-Hydroxy-3-polyprenylbenzoate + Diphosphate (R05000, EC 2.5.1.39). Catalysed by 4-hydroxybenzoate polyprenyltransferase: AXF15_02015.
  4-Hydroxy-3-polyprenylbenzoate => 2-Polyprenylphenol. 2-Polyprenylphenol + CO2 <=> 4-Hydroxy-3-polyprenylbenzoate (R04985, EC 4.1.1.98). Catalysed by 4-hydroxy-3-polyprenylbenzoate decarboxylase: AXF15_03035; flavin prenyltransferase: AXF15_10530.
  2-Methoxy-6-all-trans-polyprenyl-1,4-benzoquinol => 5-Methoxy-2-methyl-3-(all-trans-polyprenyl)benzene-1,4-diol. S-Adenosyl-L-methionine + 2-Methoxy-6-all-trans-polyprenyl-1,4-benzoquinol <=> S-Adenosyl-L-homocysteine + 5-Methoxy-2-methyl-3-(all-trans-polyprenyl)benzene-1,4-diol (R09737, EC 2.1.1.201). Catalysed by demethylmenaquinone methyltransferase / 2-methoxy-6-polyprenyl-1,4-benzoquinol methylase: AXF15_03665.
  6-(Hydroxymethyl)-7,8-dihydropterin => Dihydropteroate. 6-(Hydroxymethyl)-7,8-dihydropterin + 4-Aminobenzoate <=> Dihydropteroate + H2O (R03066, EC 2.5.1.15). Catalysed by dihydropteroate synthase: AXF15_02120.
  6-Hydroxymethyl-7,8-dihydropterin diphosphate => Dihydropteroate. 6-Hydroxymethyl-7,8-dihydropterin diphosphate + 4-Aminobenzoate <=> Diphosphate + Dihydropteroate (R03067, EC 2.5.1.15). Catalysed by dihydropteroate synthase: AXF15_02120.
  Dihydropteroate => Dihydrofolate. ATP + Dihydropteroate + L-Glutamate <=> ADP + Orthophosphate + Dihydrofolate (R02237, EC 6.3.2.12, 6.3.2.17). Catalysed by dihydrofolate synthase / folylpolyglutamate synthase: AXF15_12960.
  D-Glucose 1-phosphate => UDP-glucose. UTP + D-Glucose 1-phosphate <=> Diphosphate + UDP-glucose (R00289, EC 2.7.7.9). Catalysed by UTP--glucose-1-phosphate uridylyltransferase: AXF15_02100, AXF15_06890.
  UDP-glucose => UDP-glucuronate. UDP-glucose + H2O + 2 NAD+ <=> UDP-glucuronate + 2 NADH + 2 H+ (R00286, EC 1.1.1.22). Catalysed by UDPglucose 6-dehydrogenase: AXF15_12860.
  D-4'-Phosphopantothenate => (R)-4'-Phosphopantothenoyl-L-cysteine. CTP + D-4'-Phosphopantothenate + L-Cysteine <=> CMP + Diphosphate + (R)-4'-Phosphopantothenoyl-L-cysteine (R04231, EC 6.3.2.5). Catalysed by phosphopantothenoylcysteine decarboxylase / phosphopantothenate---cysteine ligase: AXF15_03475.
  (R)-4'-Phosphopantothenoyl-L-cysteine => Pantetheine 4'-phosphate. (R)-4'-Phosphopantothenoyl-L-cysteine <=> Pantetheine 4'-phosphate + CO2 (R03269, EC 4.1.1.36). Catalysed by phosphopantothenoylcysteine decarboxylase / phosphopantothenate---cysteine ligase: AXF15_03475.
  Pantetheine 4'-phosphate => Dephospho-CoA. ATP + Pantetheine 4'-phosphate <=> Diphosphate + Dephospho-CoA (R03035, EC 2.7.7.3). Catalysed by pantetheine-phosphate adenylyltransferase: AXF15_08435.
  Thiamine => Thiamin diphosphate. ATP + Thiamine <=> AMP + Thiamin diphosphate (R00619, EC 2.7.6.2). Catalysed by thiamine pyrophosphokinase: AXF15_06740.
  Pantothenate => D-4'-Phosphopantothenate. ATP + Pantothenate <=> ADP + D-4'-Phosphopantothenate (R03018, EC 2.7.1.33). Catalysed by type III pantothenate kinase: AXF15_03575.
  8-Amino-7-(carboxyamino)nonanoate => Dethiobiotin. 8-Amino-7-(carboxyamino)nonanoate + ATP <=> Dethiobiotin + ADP + Orthophosphate (R12934, EC 6.3.3.3). Catalysed by dethiobiotin synthetase: AXF15_08770.
  D-Ribose 5-phosphate + D-Glyceraldehyde 3-phosphate + L-Glutamine => Pyridoxal phosphate. D-Ribose 5-phosphate + D-Glyceraldehyde 3-phosphate + L-Glutamine <=> Pyridoxal phosphate + L-Glutamate + 3 H2O + Orthophosphate (R10089, EC 4.3.3.6). Catalysed by pyridoxal 5'-phosphate synthase pdxS subunit: AXF15_10290.
  7,8-Dihydroneopterin 3'-triphosphate => Dihydroneopterin phosphate. 7,8-Dihydroneopterin 3'-triphosphate + H2O <=> Dihydroneopterin phosphate + Diphosphate (R04638, EC 3.6.1.67). Catalysed by dihydroneopterin triphosphate diphosphatase: AXF15_12230.
  Phylloquinone => Phylloquinol. Phylloquinone + NADH + H+ <=> Phylloquinol + NAD+ (R03816, EC 1.6.5.2). Catalysed by NAD(P)H dehydrogenase (quinone): AXF15_03405.
  GTP => 7,8-Dihydroneopterin 3'-triphosphate. GTP + H2O <=> 7,8-Dihydroneopterin 3'-triphosphate + Formate (R00424, EC 3.5.4.16). Catalysed by GTP cyclohydrolase IB: AXF15_01445, AXF15_04685.
  7,8-Dihydroneopterin 3'-triphosphate => 6-Pyruvoyltetrahydropterin. 7,8-Dihydroneopterin 3'-triphosphate <=> 6-Pyruvoyltetrahydropterin + Triphosphate (R04286, EC 4.2.3.12). Catalysed by 6-pyruvoyltetrahydropterin/6-carboxytetrahydropterin synthase: AXF15_05145.
  4-Methyl-5-(2-phosphooxyethyl)thiazole + 4-Amino-5-hydroxymethyl-2-methylpyrimidine diphosphate => Thiamin monophosphate. 4-Amino-5-hydroxymethyl-2-methylpyrimidine diphosphate + 4-Methyl-5-(2-phosphooxyethyl)thiazole <=> Diphosphate + Thiamin monophosphate (R03223, EC 2.5.1.3). Catalysed by thiamine-phosphate pyrophosphorylase: AXF15_10045.
  Menaquinone => Menaquinol. Menaquinone + H+ + NADH <=> Menaquinol + NAD+ (R02964, EC 1.6.5.2). Catalysed by NAD(P)H dehydrogenase (quinone): AXF15_03405.
  NAD+ => NADP+. ATP + NAD+ <=> ADP + NADP+ (R00104, EC 2.7.1.23). Catalysed by NAD+ kinase: AXF15_06640.
  6-Hydroxymethyl-7,8-dihydropterin diphosphate => N-[(7,8-Dihydropterin-6-yl)methyl]-4-(beta-D-ribofuranosyl)aniline 5'-phosphate. 6-Hydroxymethyl-7,8-dihydropterin diphosphate + 4-(beta-D-Ribofuranosyl)aniline 5'-phosphate <=> N-[(7,8-Dihydropterin-6-yl)methyl]-4-(beta-D-ribofuranosyl)aniline 5'-phosphate + Diphosphate (R10339, EC 2.5.1.105). Catalysed by 7,8-dihydropterin-6-yl-methyl-4-(beta-D-ribofuranosyl)aminobenzene 5'-phosphate synthase: AXF15_10245.
  Tetrahydrofolate <=> THF-L-glutamate. ATP + Tetrahydrofolate + L-Glutamate <=> ADP + Orthophosphate + THF-L-glutamate (R00942, EC 6.3.2.17). Catalysed by dihydrofolate synthase / folylpolyglutamate synthase: AXF15_12960.
  UDP-glucuronate <=> UDP-D-galacturonate (R01385, EC 5.1.3.6). Catalysed by UDP-glucuronate 4-epimerase: AXF15_03465.
  4-Amino-5-hydroxymethyl-2-methylpyrimidine => 4-Amino-2-methyl-5-(phosphooxymethyl)pyrimidine. ATP + 4-Amino-5-hydroxymethyl-2-methylpyrimidine <=> ADP + 4-Amino-2-methyl-5-(phosphooxymethyl)pyrimidine (R03471, EC 2.7.1.49). Catalysed by hydroxymethylpyrimidine/phosphomethylpyrimidine kinase: AXF15_07025.
  5-(2-Hydroxyethyl)-4-methylthiazole => 4-Methyl-5-(2-phosphooxyethyl)thiazole. ATP + 5-(2-Hydroxyethyl)-4-methylthiazole <=> ADP + 4-Methyl-5-(2-phosphooxyethyl)thiazole (R04448, EC 2.7.1.50). Catalysed by hydroxyethylthiazole kinase: AXF15_07030.
  Enzyme N6-(dihydrolipoyl)lysine <=> Enzyme N6-(lipoyl)lysine. Enzyme N6-(dihydrolipoyl)lysine + NAD+ <=> Enzyme N6-(lipoyl)lysine + NADH + H+ (R07618, EC 1.8.1.4). Catalysed by dihydrolipoyl dehydrogenase: AXF15_04175.
  Pyridoxal <=> Pyridoxal phosphate. ATP + Pyridoxal <=> ADP + Pyridoxal phosphate (R00174, EC 2.7.1.35). Catalysed by pyridoxine kinase: AXF15_00280.
  L-Methionine => S-Adenosyl-L-methionine. Orthophosphate + Diphosphate + S-Adenosyl-L-methionine <=> ATP + L-Methionine + H2O (R00177, EC 2.5.1.6). Catalysed by S-adenosylmethionine synthetase: AXF15_12285.
  Cob(I)alamin => Cobamide coenzyme. ATP + Cob(I)alamin <=> Triphosphate + Cobamide coenzyme (R01492, EC 2.5.1.17). Catalysed by cob(I)alamin adenosyltransferase: AXF15_10280.
  Pyridoxine <=> Pyridoxine phosphate. ATP + Pyridoxine <=> ADP + Pyridoxine phosphate (R01909, EC 2.7.1.35). Catalysed by pyridoxine kinase: AXF15_00280.
  L-Cysteine => [Enzyme]-S-sulfanylcysteine. [Enzyme]-cysteine + L-Cysteine <=> [Enzyme]-S-sulfanylcysteine + L-Alanine (R07460, EC 2.8.1.7). Catalysed by cysteine desulfurase: AXF15_10780.
  Octanoic acid => [Lipoyl-carrier protein E2]-N6-octanoyl-L-lysine. ATP + Octanoic acid + Lipoyl-carrier protein E2 <=> [Lipoyl-carrier protein E2]-N6-octanoyl-L-lysine + AMP + Diphosphate (R12429, EC 6.3.1.20). Catalysed by lipoate---protein ligase: AXF15_03915.
  THF-polyglutamate <=> THF-polyglutamate. ATP + THF-polyglutamate(n) + L-Glutamate <=> ADP + Orthophosphate + THF-polyglutamate(n+1) (R04241, EC 6.3.2.17). Catalysed by dihydrofolate synthase / folylpolyglutamate synthase: AXF15_12960.

[Other genes on the map]
  AXF15_00205: 2-amino-4-hydroxy-6-hydroxymethyldihydropteridine pyrophosphokinase [K00950; EC 2.7.6.3]

[Modules complete in this genome]
  Adenine ribonucleotide biosynthesis, IMP => ADP,ATP (M00049)
  NAD biosynthesis, aspartate => quinolinate => NAD (M00115)
  Biotin biosynthesis, pimeloyl-ACP/CoA => biotin (M00123)
  Heme biosynthesis, archaea, siroheme => heme (M00847)
